Heme synthesis in Homo sapiens
Subsystem of blankName (saracardoso/Metabolic_Models), a genome-scale metabolic model of Homo sapiens. It holds 4 reactions and 2 genes.

1. Protoporphyrinogen Oxidase, Mitochondrial (MAR01643), EC 1.3.3.4
   3 O2 + 2 protoporphyrinogen IX => 6 H2O + 2 protoporphyrin  (mitochondria)
   Genes: PPOX
   Evidence: PMID 8771201
   MetaNetX MNXR103128 Closed in the default model.

2. Ferrochelatase, Mitochondrial (MAR01044), EC 4.99.1.1
   Fe2+ + protoporphyrin => 2 H+ + heme  (mitochondria)
   Genes: FECH
   Evidence: PMID 7983009
   Rhea 22586, 22584; MetaNetX MNXR99471

3. Protoporphyrinogen Oxidase (Aerobic) (MAR11316)
   1.5 O2 + protoporphyrinogen IX => 3 H2O + protoporphyrin  (cytosol)
   Evidence: PMID 21749716
   MetaNetX MNXR103128

4. Ferrochelatase, Cytosol (MAR11406)
   Fe2+ + protoporphyrin => 2 H+ + heme  (cytosol)
   Evidence: PMID 21749716
   MetaNetX MNXR99471